Organism: Bos taurus
Category: Metabolite Pathway / Metabolic
Propagated by homology from SMP0015388

## Summary
Phosphatidylethanolamines (PE) are a class of phospholipids that incorporate a phosphoric acid headgroup into a diacylglycerol backbone. They are the second most abundant phospholipid in eukaryotic cell membranes, and contrary to phosphatidylcholine, it is concentrated with phosphatidylserine in the cell membrane's inner leaflet. In the visualization, all enzymes that are dark green in colour are membrane-localized. The first pathway synthesizes phosphatidylethanolamine from ethanolamine via the Kennedy pathway. First, the cytosol-localized enzyme choline/ethanolamine kinase catalyzes the conversion of choline into phosphocholine. Second, choline-phosphate cytidylyltransferase, localized to the endoplasmic reticulum membrane, catalyzes the conversion of phosphocholine to CDP-choline. Last, choline/ethanolaminephosphotransferase catalyzes phosphatidylcholine biosynthesis from CDP-choline. It requires either magnesium or manganese ions as cofactors. Phosphatidylethanolamine is also synthesized from phosphatidylserine at the mitochondrial inner membrane by phosphatidylserine decarboxylase. Phosphatidylserine, itself, is synthesized using a base-exchange reaction with phosphatidylcholine. This reaction is catalyzed by phosphatidylserine synthase which is located in the endoplasmic reticulum membrane.

## Proteins
Phosphatidylserine decarboxylase proenzyme, mitochondrial (PISD, Q58DH2); Ethanolamine-phosphate cytidylyltransferase (PCYT2, Q5EA75); Choline kinase alpha (CHKA, F1MI39); Phosphatidylserine synthase 1 (PTDSS1, Q2KHY9); Ethanolaminephosphotransferase 1 (SELENOI, Q17QM4)

## Metabolites
Adenosine diphosphate; Adenosine triphosphate; CDP-Ethanolamine; Carbon dioxide; Choline; Cytidine monophosphate; Cytidine triphosphate; DG(18:4(6Z,9Z,12Z,15Z)/20:2(11Z,14Z)/0:0); Ethanolamine; Hydrogen Ion; L-Serine; O-Phosphoethanolamine; PC(18:4(6Z,9Z,12Z,15Z)/20:2(11Z,14Z)); PE(18:4(6Z,9Z,12Z,15Z)/20:2(11Z,14Z)); PS(18:4(6Z,9Z,12Z,15Z)/20:2(11Z,14Z)); Pyrophosphate

## Reactions and transport
1. L-Serine + PC(18:4(6Z,9Z,12Z,15Z)/20:2(11Z,14Z)) => PS(18:4(6Z,9Z,12Z,15Z)/20:2(11Z,14Z)) + Choline; catalysed by Phosphatidylserine synthase 1 (PTDSS1); EC 2.7.8.-
2. Transport: PS(18:4(6Z,9Z,12Z,15Z)/20:2(11Z,14Z)) [Endoplasmic Reticulum Membrane] => PS(18:4(6Z,9Z,12Z,15Z)/20:2(11Z,14Z)) [Mitochondrial Inner Membrane]
3. PS(18:4(6Z,9Z,12Z,15Z)/20:2(11Z,14Z)) => PE(18:4(6Z,9Z,12Z,15Z)/20:2(11Z,14Z)) + Carbon dioxide; catalysed by Phosphatidylserine decarboxylase proenzyme, mitochondrial (PISD)
4. Transport: PE(18:4(6Z,9Z,12Z,15Z)/20:2(11Z,14Z)) [Endoplasmic Reticulum Membrane] => PE(18:4(6Z,9Z,12Z,15Z)/20:2(11Z,14Z)) [Mitochondrial Inner Membrane]
5. Ethanolamine + Adenosine triphosphate => Adenosine diphosphate + Hydrogen Ion + O-Phosphoethanolamine; catalysed by Choline kinase alpha (CHKA); EC 2.7.1.82
6. Cytidine triphosphate + O-Phosphoethanolamine => CDP-Ethanolamine + Pyrophosphate; catalysed by Ethanolamine-phosphate cytidylyltransferase (PCYT2); EC 2.7.7.14
7. CDP-Ethanolamine + DG(18:4(6Z,9Z,12Z,15Z)/20:2(11Z,14Z)/0:0) => Cytidine monophosphate + PE(18:4(6Z,9Z,12Z,15Z)/20:2(11Z,14Z)); catalysed by Ethanolaminephosphotransferase 1 (SELENOI)

## Linked pathways
Phosphatidylcholine Biosynthesis via PC(18:4(6Z,9Z,12Z,15Z)/20:2(11Z,14Z))

## References
PMID 19393038, PMID 16305752, PMID 6859873

Pathway: Phosphatidylethanolamine Biosynthesis PE(18:4(6Z,9Z,12Z,15Z)/20:2(11Z,14Z)) (SMP0082503, PW083521)